Alanine, aspartate and glutamate metabolism - Brucella melitensis NI
KEGG pathway bmw00250
Organism: Brucella melitensis NI (Prokaryotes > Bacteria > Alphaproteobacteria > Brucella)
The steps and any description are KEGG's general ones. This genome's genes are matched to them by orthology.
Class: Metabolism > Amino acid metabolism

GABA (gamma-Aminobutyrate) shunt (module M00027, complete in this genome):
Step 1: L-Glutamate => 4-Aminobutanoate. L-Glutamate <=> 4-Aminobutanoate + CO2 (R00261, EC 4.1.1.15). Catalysed by glutamate decarboxylase: BMNI_II0320.
Step 2: 4-Aminobutanoate <=> Succinate semialdehyde. 4-Aminobutanoate + Pyruvate <=> Succinate semialdehyde + L-Alanine (R10178, EC 2.6.1.96). Catalysed by 4-aminobutyrate---pyruvate transaminase: BMNI_I0189.
Step 3: Succinate semialdehyde => Succinate. Succinate semialdehyde + NAD+ + H2O <=> Succinate + NADH + H+ (R00713, EC 1.2.1.16). Catalysed by succinate-semialdehyde dehydrogenase / glutarate-semialdehyde dehydrogenase: BMNI_I1578, BMNI_II0362, BMNI_II1017. Alternatively: Succinate semialdehyde + NADP+ + H2O <=> Succinate + NADPH + H+ (R00714, EC 1.2.1.16, 1.2.1.79). Catalysed by succinate-semialdehyde dehydrogenase / glutarate-semialdehyde dehydrogenase: BMNI_I1578, BMNI_II0362, BMNI_II1017.

Further reactions:
- L-Glutamate <=> Ammonia + 2-Oxoglutarate. L-Glutamate + NAD+ + H2O <=> 2-Oxoglutarate + Ammonia + NADH + H+ (R00243, EC 1.4.1.2). Catalysed by glutamate dehydrogenase: BMNI_I1740.
- L-Glutamate <=> Ammonia + 2-Oxoglutarate. L-Glutamate + NADP+ + H2O <=> 2-Oxoglutarate + Ammonia + NADPH + H+ (R00248, EC 1.4.1.13, 1.4.1.4). Catalysed by glutamate dehydrogenase (NADP+): BMNI_I0223; glutamate synthase (NADPH) large chain: BMNI_II0051; glutamate synthase (NADPH) small chain: BMNI_II0052.
- L-Glutamine + 2-Oxoglutarate => L-Glutamate. 2 L-Glutamate + NADP+ <=> L-Glutamine + 2-Oxoglutarate + NADPH + H+ (R00114, EC 1.4.1.13). Catalysed by glutamate synthase (NADPH) large chain: BMNI_II0051; glutamate synthase (NADPH) small chain: BMNI_II0052.
- L-Glutamate => L-Glutamine. ATP + L-Glutamate + Ammonia <=> ADP + Orthophosphate + L-Glutamine (R00253, EC 6.3.1.2). Catalysed by glutamine synthetase: BMNI_I0981, BMNI_II0681, BMNI_II0712.
- L-Glutamine => Ammonia + L-Glutamate. L-Glutamine + H2O <=> L-Glutamate + Ammonia (R00256, EC 3.5.1.2, 6.3.5.5). Catalysed by glutaminase: BMNI_II0322; carbamoyl-phosphate synthase large subunit: BMNI_I1436; carbamoyl-phosphate synthase small subunit: BMNI_I1432; phosphoribosylformylglycinamidine synthase subunit PurQ / glutaminase: BMNI_I0828.
- L-Glutamine => Carbamoyl phosphate. 2 ATP + L-Glutamine + HCO3- + H2O <=> 2 ADP + Orthophosphate + L-Glutamate + Carbamoyl phosphate (R00575, EC 6.3.5.5). Catalysed by carbamoyl-phosphate synthase large subunit: BMNI_I1436; carbamoyl-phosphate synthase small subunit: BMNI_I1432.
- L-Glutamine => D-Glucosamine 6-phosphate. L-Glutamine + D-Fructose 6-phosphate <=> L-Glutamate + D-Glucosamine 6-phosphate (R00768, EC 2.6.1.16). Catalysed by glutamine---fructose-6-phosphate transaminase (isomerizing): BMNI_II0548, BMNI_II0849.
- L-Glutamine => 5-Phosphoribosylamine. 5-Phosphoribosylamine + Diphosphate + L-Glutamate <=> L-Glutamine + 5-Phospho-alpha-D-ribose 1-diphosphate + H2O (R01072, EC 2.4.2.14). Catalysed by amidophosphoribosyltransferase: BMNI_I0460.
- (S)-1-Pyrroline-5-carboxylate <=> L-Glutamate. (S)-1-Pyrroline-5-carboxylate + NAD+ + 2 H2O <=> L-Glutamate + NADH + H+ (R00707, EC 1.2.1.88). Catalysed by RHH-type transcriptional regulator, proline utilization regulon repressor / proline dehydrogenase / delta 1-pyrroline-5-carboxylate dehydrogenase: BMNI_II0672.
- (S)-1-Pyrroline-5-carboxylate <=> L-Glutamate. (S)-1-Pyrroline-5-carboxylate + NADP+ + 2 H2O <=> L-Glutamate + NADPH + H+ (R00708, EC 1.2.1.88). Catalysed by RHH-type transcriptional regulator, proline utilization regulon repressor / proline dehydrogenase / delta 1-pyrroline-5-carboxylate dehydrogenase: BMNI_II0672.
- L-Aspartate <=> Oxaloacetate. L-Aspartate + 2-Oxoglutarate <=> Oxaloacetate + L-Glutamate (R00355, EC 2.6.1.1). Catalysed by aspartate aminotransferase: BMNI_I1443.
- L-Asparagine => L-Aspartate. L-Asparagine + H2O <=> L-Aspartate + Ammonia (R00485, EC 3.5.1.1). Catalysed by L-asparaginase: BMNI_I1863, BMNI_I1865.
- L-Aspartate => Fumarate. L-Aspartate <=> Fumarate + Ammonia (R00490, EC 4.3.1.1). Catalysed by aspartate ammonia-lyase: BMNI_I1861.
- L-Aspartate => N6-(1,2-Dicarboxyethyl)-AMP. GTP + IMP + L-Aspartate <=> GDP + Orthophosphate + N6-(1,2-Dicarboxyethyl)-AMP (R01135, EC 6.3.4.4). Catalysed by adenylosuccinate synthase: BMNI_I1619.
- N6-(1,2-Dicarboxyethyl)-AMP => Fumarate. N6-(1,2-Dicarboxyethyl)-AMP <=> Fumarate + AMP (R01083, EC 4.3.2.2). Catalysed by adenylosuccinate lyase: BMNI_I0835.
- L-Aspartate => N-Carbamoyl-L-aspartate. Carbamoyl phosphate + L-Aspartate <=> Orthophosphate + N-Carbamoyl-L-aspartate (R01397, EC 2.1.3.2). Catalysed by aspartate carbamoyltransferase catalytic subunit: BMNI_II0564.
- L-Aspartate => N-(L-Arginino)succinate. ATP + L-Citrulline + L-Aspartate <=> AMP + Diphosphate + N-(L-Arginino)succinate (R01954, EC 6.3.4.5). Catalysed by argininosuccinate synthase: BMNI_I0073.
- N-(L-Arginino)succinate => Fumarate. N-(L-Arginino)succinate <=> Fumarate + L-Arginine (R01086, EC 4.3.2.1). Catalysed by argininosuccinate lyase: BMNI_I1885.

Modules complete in this genome:
- GABA (gamma-Aminobutyrate) shunt (M00027)
